Fructose and mannose metabolism - Staphylococcus aureus subsp. aureus JH9 (MRSA/VISA)
KEGG pathway saj00051
Organism: Staphylococcus aureus subsp. aureus JH9 (MRSA/VISA) (Prokaryotes > Bacteria > Bacilli > Staphylococcus)
The steps and any description are KEGG's general ones. This genome's genes are matched to them by orthology.
Class: Metabolism > Carbohydrate metabolism

Reactions
D-Fructose 6-phosphate <=> D-Mannose 6-phosphate. D-Mannose 6-phosphate <=> D-Fructose 6-phosphate (R00772, EC 5.3.1.8). Catalysed by mannose-6-phosphate isomerase: SaurJH9_2179, SaurJH9_2666.
D-Fructose => D-Fructose 6-phosphate. ATP + D-Fructose <=> ADP + D-Fructose 6-phosphate (R00760, EC 2.7.1.4). Catalysed by fructokinase: SaurJH9_2077.
D-Fructose 6-phosphate => D-Fructose 1,6-bisphosphate. ATP + D-Fructose 6-phosphate <=> ADP + D-Fructose 1,6-bisphosphate (R00756, EC 2.7.1.11). Catalysed by 6-phosphofructokinase 1: SaurJH9_1755.
D-Fructose 1,6-bisphosphate => D-Fructose 6-phosphate. D-Fructose 1,6-bisphosphate + H2O <=> D-Fructose 6-phosphate + Orthophosphate (R00762, EC 3.1.3.11). Catalysed by fructose-1,6-bisphosphatase III: SaurJH9_2539.
D-Fructose 1,6-bisphosphate <=> D-Glyceraldehyde 3-phosphate. D-Fructose 1,6-bisphosphate <=> Glycerone phosphate + D-Glyceraldehyde 3-phosphate (R01068, EC 4.1.2.13). Catalysed by fructose-bisphosphate aldolase, class I: SaurJH9_2628; fructose-bisphosphate aldolase, class II: SaurJH9_2161.
D-Glyceraldehyde 3-phosphate <=> Glycerone phosphate (R01015, EC 5.3.1.1). Catalysed by triosephosphate isomerase (TIM): SaurJH9_0799.
D-Fructose 1-phosphate <=> Glycerone phosphate + D-Glyceraldehyde (R02568, EC 4.1.2.13). Catalysed by fructose-bisphosphate aldolase, class I: SaurJH9_2628; fructose-bisphosphate aldolase, class II: SaurJH9_2161.
D-Fructose 1-phosphate => D-Fructose 1,6-bisphosphate. ATP + D-Fructose 1-phosphate <=> ADP + D-Fructose 1,6-bisphosphate (R13203, EC 2.7.1.56). Catalysed by 1-phosphofructokinase: SaurJH9_0723.
D-Fructose => D-Fructose 1-phosphate. Protein N(pi)-phospho-L-histidine + D-Fructose <=> Protein histidine + D-Fructose 1-phosphate (R03232, EC 2.7.1.202). Catalysed by fructose PTS system EIIBC or EIIC component: SaurJH9_0724.
D-Mannose => D-Mannose 6-phosphate. Protein N(pi)-phospho-L-histidine + D-Mannose <=> Protein histidine + D-Mannose 6-phosphate (R02630, EC 2.7.1.191). Catalysed by mannose PTS system EIIBCA component: SaurJH9_2665.
D-Sorbitol <=> D-Fructose. D-Sorbitol + NAD+ <=> D-Fructose + NADH + H+ (R00875, EC 1.1.1.14). Catalysed by L-iditol 2-dehydrogenase: SaurJH9_0233, SaurJH9_0235.
D-Mannitol 1-phosphate <=> D-Fructose 6-phosphate. D-Mannitol 1-phosphate + NAD+ <=> D-Fructose 6-phosphate + NADH + H+ (R00758, EC 1.1.1.17). Catalysed by mannitol-1-phosphate 5-dehydrogenase: SaurJH9_2191.
Mannitol => D-Mannitol 1-phosphate. Protein N(pi)-phospho-L-histidine + Mannitol <=> Protein histidine + D-Mannitol 1-phosphate (R02704, EC 2.7.1.197). Catalysed by mannitol PTS system EIIA component: SaurJH9_2190; mannitol PTS system EIICBA or EIICB component: SaurJH9_2188.
